# Fatty acid metabolism - Camelus ferus (Wild Bactrian camel) (part 1 of 2)
KEGG pathway cfr01212
Organism: Camelus ferus (Wild Bactrian camel) (Eukaryotes > Animals > Mammals > Artiodactyla)
Genes are placed on KEGG's reference pathway by orthology. The organism may not use every step.
Class: Pathway map

Fatty acid biosynthesis, elongation (module M00083, complete in this genome)
1. Acetyl-[acyl-carrier protein] + Malonyl-[acyl-carrier protein] => Acetoacetyl-[acp]. Acetyl-[acyl-carrier protein] + Malonyl-[acyl-carrier protein] <=> Acetoacetyl-[acp] + CO2 + Acyl-carrier protein (R04355, EC 2.3.1.179, 2.3.1.85). Catalysed by fatty acid synthase, animal type: FASN (102509439); 3-oxoacyl-[acyl-carrier-protein] synthase II: OXSM (102521945).
2. Acetoacetyl-[acp] => (3R)-3-Hydroxybutanoyl-[acyl-carrier protein]. (3R)-3-Hydroxybutanoyl-[acyl-carrier protein] + NADP+ <=> Acetoacetyl-[acp] + NADPH + H+ (R04533, EC 2.3.1.85, 1.1.1.-). Catalysed by fatty acid synthase, animal type: FASN; carbonyl reductase 4 / 3-oxoacyl-[acyl-carrier protein] reductase beta subunit: CBR4 (102518024).
3. (3R)-3-Hydroxybutanoyl-[acyl-carrier protein] => But-2-enoyl-[acyl-carrier protein]. (3R)-3-Hydroxybutanoyl-[acyl-carrier protein] <=> But-2-enoyl-[acyl-carrier protein] + H2O (R04428, EC 2.3.1.85, 4.2.1.-). Catalysed by fatty acid synthase, animal type: FASN; 3-hydroxyacyl-thioester dehydratase, animal type: HTD2 (116657110).
4. But-2-enoyl-[acyl-carrier protein] => Butyryl-[acp]. Butyryl-[acp] + NADP+ <=> But-2-enoyl-[acyl-carrier protein] + NADPH + H+ (R04430, EC 2.3.1.85, 1.3.1.-). Catalysed by fatty acid synthase, animal type: FASN; mitochondrial enoyl-[acyl-carrier protein] reductase / trans-2-enoyl-CoA reductase: MECR (102521194).
5. Butyryl-[acp] + Malonyl-[acyl-carrier protein] => 3-Oxohexanoyl-[acp]. Butyryl-[acp] + Malonyl-[acyl-carrier protein] <=> 3-Oxohexanoyl-[acp] + CO2 + Acyl-carrier protein (R04952, EC 2.3.1.179, 2.3.1.85). Catalysed by fatty acid synthase, animal type: FASN; 3-oxoacyl-[acyl-carrier-protein] synthase II: OXSM.
6. 3-Oxohexanoyl-[acp] => (3R)-3-Hydroxyhexanoyl-[acyl-carrier protein]. (3R)-3-Hydroxyhexanoyl-[acyl-carrier protein] + NADP+ <=> 3-Oxohexanoyl-[acp] + NADPH + H+ (R04953, EC 2.3.1.85, 1.1.1.-). Catalysed by fatty acid synthase, animal type: FASN; carbonyl reductase 4 / 3-oxoacyl-[acyl-carrier protein] reductase beta subunit: CBR4.
7. (3R)-3-Hydroxyhexanoyl-[acyl-carrier protein] => trans-Hex-2-enoyl-[acp]. (3R)-3-Hydroxyhexanoyl-[acyl-carrier protein] <=> trans-Hex-2-enoyl-[acp] + H2O (R04954, EC 2.3.1.85, 4.2.1.-). Catalysed by fatty acid synthase, animal type: FASN; 3-hydroxyacyl-thioester dehydratase, animal type: HTD2.
8. trans-Hex-2-enoyl-[acp] => Hexanoyl-[acp]. Hexanoyl-[acp] + NADP+ <=> trans-Hex-2-enoyl-[acp] + NADPH + H+ (R04956, EC 2.3.1.85, 1.3.1.-). Catalysed by fatty acid synthase, animal type: FASN; mitochondrial enoyl-[acyl-carrier protein] reductase / trans-2-enoyl-CoA reductase: MECR.
9. Hexanoyl-[acp] + Malonyl-[acyl-carrier protein] => 3-Oxooctanoyl-[acp]. Hexanoyl-[acp] + Malonyl-[acyl-carrier protein] <=> 3-Oxooctanoyl-[acp] + CO2 + Acyl-carrier protein (R04957, EC 2.3.1.179, 2.3.1.85). Catalysed by fatty acid synthase, animal type: FASN; 3-oxoacyl-[acyl-carrier-protein] synthase II: OXSM.
10. 3-Oxooctanoyl-[acp] => (3R)-3-Hydroxyoctanoyl-[acyl-carrier protein]. (3R)-3-Hydroxyoctanoyl-[acyl-carrier protein] + NADP+ <=> 3-Oxooctanoyl-[acp] + NADPH + H+ (R04536, EC 2.3.1.85, 1.1.1.-). Catalysed by fatty acid synthase, animal type: FASN; carbonyl reductase 4 / 3-oxoacyl-[acyl-carrier protein] reductase beta subunit: CBR4.
11. (3R)-3-Hydroxyoctanoyl-[acyl-carrier protein] => trans-Oct-2-enoyl-[acp]. (3R)-3-Hydroxyoctanoyl-[acyl-carrier protein] <=> trans-Oct-2-enoyl-[acp] + H2O (R04537, EC 2.3.1.85, 4.2.1.-). Catalysed by fatty acid synthase, animal type: FASN; 3-hydroxyacyl-thioester dehydratase, animal type: HTD2.
12. trans-Oct-2-enoyl-[acp] => Octanoyl-[acp]. Octanoyl-[acp] + NADP+ <=> trans-Oct-2-enoyl-[acp] + NADPH + H+ (R04959, EC 2.3.1.85, 1.3.1.-). Catalysed by fatty acid synthase, animal type: FASN; mitochondrial enoyl-[acyl-carrier protein] reductase / trans-2-enoyl-CoA reductase: MECR.
13. Octanoyl-[acp] + Malonyl-[acyl-carrier protein] => 3-Oxodecanoyl-[acp]. Octanoyl-[acp] + Malonyl-[acyl-carrier protein] <=> 3-Oxodecanoyl-[acp] + CO2 + Acyl-carrier protein (R04960, EC 2.3.1.179, 2.3.1.85). Catalysed by fatty acid synthase, animal type: FASN; 3-oxoacyl-[acyl-carrier-protein] synthase II: OXSM.
14. 3-Oxodecanoyl-[acp] => (3R)-3-Hydroxydecanoyl-[acyl-carrier protein]. (3R)-3-Hydroxydecanoyl-[acyl-carrier protein] + NADP+ <=> 3-Oxodecanoyl-[acp] + NADPH (R04534, EC 2.3.1.85, 1.1.1.-). Catalysed by fatty acid synthase, animal type: FASN; carbonyl reductase 4 / 3-oxoacyl-[acyl-carrier protein] reductase beta subunit: CBR4.
15. (3R)-3-Hydroxydecanoyl-[acyl-carrier protein] => trans-Dec-2-enoyl-[acp]. (3R)-3-Hydroxydecanoyl-[acyl-carrier protein] <=> trans-Dec-2-enoyl-[acp] + H2O (R04535, EC 2.3.1.85, 4.2.1.-). Catalysed by fatty acid synthase, animal type: FASN; 3-hydroxyacyl-thioester dehydratase, animal type: HTD2.
16. trans-Dec-2-enoyl-[acp] => Decanoyl-[acp]. Decanoyl-[acp] + NADP+ <=> trans-Dec-2-enoyl-[acp] + NADPH + H+ (R04962, EC 2.3.1.85, 1.3.1.-). Catalysed by fatty acid synthase, animal type: FASN; mitochondrial enoyl-[acyl-carrier protein] reductase / trans-2-enoyl-CoA reductase: MECR.
17. Decanoyl-[acp] + Malonyl-[acyl-carrier protein] => 3-Oxododecanoyl-[acp]. Decanoyl-[acp] + Malonyl-[acyl-carrier protein] <=> 3-Oxododecanoyl-[acp] + CO2 + Acyl-carrier protein (R04963, EC 2.3.1.179, 2.3.1.85). Catalysed by fatty acid synthase, animal type: FASN; 3-oxoacyl-[acyl-carrier-protein] synthase II: OXSM.
18. 3-Oxododecanoyl-[acp] => (3R)-3-Hydroxydodecanoyl-[acyl-carrier protein]. (3R)-3-Hydroxydodecanoyl-[acyl-carrier protein] + NADP+ <=> 3-Oxododecanoyl-[acp] + NADPH + H+ (R04964, EC 2.3.1.85, 1.1.1.-). Catalysed by fatty acid synthase, animal type: FASN; carbonyl reductase 4 / 3-oxoacyl-[acyl-carrier protein] reductase beta subunit: CBR4.
19. (3R)-3-Hydroxydodecanoyl-[acyl-carrier protein] => trans-Dodec-2-enoyl-[acp]. (3R)-3-Hydroxydodecanoyl-[acyl-carrier protein] <=> trans-Dodec-2-enoyl-[acp] + H2O (R04965, EC 2.3.1.85, 4.2.1.-). Catalysed by fatty acid synthase, animal type: FASN; 3-hydroxyacyl-thioester dehydratase, animal type: HTD2.
20. trans-Dodec-2-enoyl-[acp] => Dodecanoyl-[acyl-carrier protein]. Dodecanoyl-[acyl-carrier protein] + NADP+ <=> trans-Dodec-2-enoyl-[acp] + NADPH + H+ (R04725, EC 2.3.1.85, 1.3.1.-). Catalysed by fatty acid synthase, animal type: FASN; mitochondrial enoyl-[acyl-carrier protein] reductase / trans-2-enoyl-CoA reductase: MECR.
21. Dodecanoyl-[acyl-carrier protein] + Malonyl-[acyl-carrier protein] => 3-Oxotetradecanoyl-[acp]. Dodecanoyl-[acyl-carrier protein] + Malonyl-[acyl-carrier protein] <=> 3-Oxotetradecanoyl-[acp] + CO2 + Acyl-carrier protein (R04726, EC 2.3.1.179, 2.3.1.85). Catalysed by fatty acid synthase, animal type: FASN; 3-oxoacyl-[acyl-carrier-protein] synthase II: OXSM.
22. 3-Oxotetradecanoyl-[acp] => (3R)-3-Hydroxytetradecanoyl-[acyl-carrier protein]. (3R)-3-Hydroxytetradecanoyl-[acyl-carrier protein] + NADP+ <=> 3-Oxotetradecanoyl-[acp] + NADPH + H+ (R04566, EC 2.3.1.85, 1.1.1.-). Catalysed by fatty acid synthase, animal type: FASN; carbonyl reductase 4 / 3-oxoacyl-[acyl-carrier protein] reductase beta subunit: CBR4.
23. (3R)-3-Hydroxytetradecanoyl-[acyl-carrier protein] => trans-Tetradec-2-enoyl-[acp]. (3R)-3-Hydroxytetradecanoyl-[acyl-carrier protein] <=> trans-Tetradec-2-enoyl-[acp] + H2O (R04568, EC 2.3.1.85, 4.2.1.-). Catalysed by fatty acid synthase, animal type: FASN; 3-hydroxyacyl-thioester dehydratase, animal type: HTD2.
24. trans-Tetradec-2-enoyl-[acp] => Tetradecanoyl-[acp]. Tetradecanoyl-[acp] + NADP+ <=> trans-Tetradec-2-enoyl-[acp] + NADPH + H+ (R04967, EC 2.3.1.85, 1.3.1.-). Catalysed by fatty acid synthase, animal type: FASN; mitochondrial enoyl-[acyl-carrier protein] reductase / trans-2-enoyl-CoA reductase: MECR.
25. Tetradecanoyl-[acp] + Malonyl-[acyl-carrier protein] => 3-Oxohexadecanoyl-[acp]. Tetradecanoyl-[acp] + Malonyl-[acyl-carrier protein] <=> 3-Oxohexadecanoyl-[acp] + CO2 + Acyl-carrier protein (R04968, EC 2.3.1.179, 2.3.1.85). Catalysed by fatty acid synthase, animal type: FASN; 3-oxoacyl-[acyl-carrier-protein] synthase II: OXSM.
26. 3-Oxohexadecanoyl-[acp] => (3R)-3-Hydroxypalmitoyl-[acyl-carrier protein]. (3R)-3-Hydroxypalmitoyl-[acyl-carrier protein] + NADP+ <=> 3-Oxohexadecanoyl-[acp] + NADPH + H+ (R04543, EC 2.3.1.85, 1.1.1.-). Catalysed by fatty acid synthase, animal type: FASN; carbonyl reductase 4 / 3-oxoacyl-[acyl-carrier protein] reductase beta subunit: CBR4.
27. (3R)-3-Hydroxypalmitoyl-[acyl-carrier protein] => trans-Hexadec-2-enoyl-[acp]. (3R)-3-Hydroxypalmitoyl-[acyl-carrier protein] <=> trans-Hexadec-2-enoyl-[acp] + H2O (R04544, EC 2.3.1.85, 4.2.1.-). Catalysed by fatty acid synthase, animal type: FASN; 3-hydroxyacyl-thioester dehydratase, animal type: HTD2.
28. trans-Hexadec-2-enoyl-[acp] => Hexadecanoyl-[acp]. Hexadecanoyl-[acp] + NADP+ <=> trans-Hexadec-2-enoyl-[acp] + NADPH + H+ (R04970, EC 2.3.1.85, 1.3.1.-). Catalysed by fatty acid synthase, animal type: FASN; mitochondrial enoyl-[acyl-carrier protein] reductase / trans-2-enoyl-CoA reductase: MECR.

beta-Oxidation (module M00087, complete in this genome)
1. Palmitoyl-CoA => trans-Hexadec-2-enoyl-CoA. Palmitoyl-CoA + FAD <=> trans-Hexadec-2-enoyl-CoA + FADH2 (R01279, EC 1.3.3.6, 1.3.8.7, 1.3.8.8, 1.3.8.9). Catalysed by acyl-CoA oxidase: ACOX1 (102512004), ACOX3 (102515875); acyl-CoA dehydrogenase: ACADM (102503888); long-chain-acyl-CoA dehydrogenase: ACADL (102511378); very long chain acyl-CoA dehydrogenase: ACADVL (102516576).
2. trans-Hexadec-2-enoyl-CoA <=> (S)-3-Hydroxyhexadecanoyl-CoA. (S)-3-Hydroxyhexadecanoyl-CoA <=> trans-Hexadec-2-enoyl-CoA + H2O (R04738, EC 4.2.1.17). Catalysed by enoyl-CoA hydratase: ECHS1 (102513232); enoyl-CoA hydratase / 3-hydroxyacyl-CoA dehydrogenase / 3,2-trans-enoyl-CoA isomerase: EHHADH (102519802); enoyl-CoA hydratase / long-chain 3-hydroxyacyl-CoA dehydrogenase: HADHA (102516648).
3. (S)-3-Hydroxyhexadecanoyl-CoA <=> 3-Oxopalmitoyl-CoA. (S)-3-Hydroxyhexadecanoyl-CoA + NAD+ <=> 3-Oxopalmitoyl-CoA + NADH + H+ (R04737, EC 1.1.1.211, 1.1.1.35). Catalysed by 3-hydroxyacyl-CoA dehydrogenase: HADH (102510383); enoyl-CoA hydratase / 3-hydroxyacyl-CoA dehydrogenase / 3,2-trans-enoyl-CoA isomerase: EHHADH; enoyl-CoA hydratase / long-chain 3-hydroxyacyl-CoA dehydrogenase: HADHA.
4. 3-Oxopalmitoyl-CoA <=> Tetradecanoyl-CoA + Acetyl-CoA. Tetradecanoyl-CoA + Acetyl-CoA <=> CoA + 3-Oxopalmitoyl-CoA (R03991, EC 2.3.1.16). Catalysed by acetyl-CoA acyltransferase 2: ACAA2 (102510739); acetyl-CoA acyltransferase: HADHB (102507636); acetyl-CoA acyltransferase 1: ACAA1 (102506838).
5. Tetradecanoyl-CoA => trans-Tetradec-2-enoyl-CoA. Tetradecanoyl-CoA + FAD <=> trans-Tetradec-2-enoyl-CoA + FADH2 (R03990, EC 1.3.3.6, 1.3.8.7, 1.3.8.8, 1.3.8.9). Catalysed by acyl-CoA oxidase: ACOX1, ACOX3; acyl-CoA dehydrogenase: ACADM; long-chain-acyl-CoA dehydrogenase: ACADL; very long chain acyl-CoA dehydrogenase: ACADVL.
6. trans-Tetradec-2-enoyl-CoA <=> (S)-3-Hydroxytetradecanoyl-CoA. (S)-3-Hydroxytetradecanoyl-CoA <=> trans-Tetradec-2-enoyl-CoA + H2O (R04740, EC 4.2.1.17). Catalysed by enoyl-CoA hydratase: ECHS1; enoyl-CoA hydratase / 3-hydroxyacyl-CoA dehydrogenase / 3,2-trans-enoyl-CoA isomerase: EHHADH; enoyl-CoA hydratase / long-chain 3-hydroxyacyl-CoA dehydrogenase: HADHA.
7. (S)-3-Hydroxytetradecanoyl-CoA <=> 3-Oxotetradecanoyl-CoA. (S)-3-Hydroxytetradecanoyl-CoA + NAD+ <=> 3-Oxotetradecanoyl-CoA + NADH (R04739, EC 1.1.1.211, 1.1.1.35). Catalysed by 3-hydroxyacyl-CoA dehydrogenase: HADH; enoyl-CoA hydratase / 3-hydroxyacyl-CoA dehydrogenase / 3,2-trans-enoyl-CoA isomerase: EHHADH; enoyl-CoA hydratase / long-chain 3-hydroxyacyl-CoA dehydrogenase: HADHA.
8. 3-Oxotetradecanoyl-CoA <=> Lauroyl-CoA + Acetyl-CoA. Lauroyl-CoA + Acetyl-CoA <=> CoA + 3-Oxotetradecanoyl-CoA (R03858, EC 2.3.1.16). Catalysed by acetyl-CoA acyltransferase 2: ACAA2; acetyl-CoA acyltransferase: HADHB; acetyl-CoA acyltransferase 1: ACAA1.
9. Lauroyl-CoA => 2-trans-Dodecenoyl-CoA. Lauroyl-CoA + FAD <=> 2-trans-Dodecenoyl-CoA + FADH2 (R03857, EC 1.3.3.6, 1.3.8.7, 1.3.8.8). Catalysed by acyl-CoA oxidase: ACOX1, ACOX3; acyl-CoA dehydrogenase: ACADM; long-chain-acyl-CoA dehydrogenase: ACADL.
10. 2-trans-Dodecenoyl-CoA <=> (S)-3-Hydroxydodecanoyl-CoA. (S)-3-Hydroxydodecanoyl-CoA <=> 2-trans-Dodecenoyl-CoA + H2O (R04170, EC 4.2.1.17). Catalysed by enoyl-CoA hydratase: ECHS1; enoyl-CoA hydratase / 3-hydroxyacyl-CoA dehydrogenase / 3,2-trans-enoyl-CoA isomerase: EHHADH; enoyl-CoA hydratase / long-chain 3-hydroxyacyl-CoA dehydrogenase: HADHA.
11. (S)-3-Hydroxydodecanoyl-CoA <=> 3-Oxododecanoyl-CoA. (S)-3-Hydroxydodecanoyl-CoA + NAD+ <=> 3-Oxododecanoyl-CoA + NADH + H+ (R04741, EC 1.1.1.211, 1.1.1.35). Catalysed by 3-hydroxyacyl-CoA dehydrogenase: HADH; enoyl-CoA hydratase / 3-hydroxyacyl-CoA dehydrogenase / 3,2-trans-enoyl-CoA isomerase: EHHADH; enoyl-CoA hydratase / long-chain 3-hydroxyacyl-CoA dehydrogenase: HADHA.
12. 3-Oxododecanoyl-CoA <=> Decanoyl-CoA + Acetyl-CoA. Decanoyl-CoA + Acetyl-CoA <=> CoA + 3-Oxododecanoyl-CoA (R04742, EC 2.3.1.16). Catalysed by acetyl-CoA acyltransferase 2: ACAA2; acetyl-CoA acyltransferase: HADHB; acetyl-CoA acyltransferase 1: ACAA1.
13. Decanoyl-CoA => trans-Dec-2-enoyl-CoA. Decanoyl-CoA + FAD <=> trans-Dec-2-enoyl-CoA + FADH2 (R04754, EC 1.3.3.6, 1.3.8.7, 1.3.8.8). Catalysed by acyl-CoA oxidase: ACOX1, ACOX3; acyl-CoA dehydrogenase: ACADM; long-chain-acyl-CoA dehydrogenase: ACADL.
14. trans-Dec-2-enoyl-CoA <=> (S)-Hydroxydecanoyl-CoA. (S)-Hydroxydecanoyl-CoA <=> trans-Dec-2-enoyl-CoA + H2O (R04744, EC 4.2.1.17). Catalysed by enoyl-CoA hydratase: ECHS1; enoyl-CoA hydratase / 3-hydroxyacyl-CoA dehydrogenase / 3,2-trans-enoyl-CoA isomerase: EHHADH; enoyl-CoA hydratase / long-chain 3-hydroxyacyl-CoA dehydrogenase: HADHA.
15. (S)-Hydroxydecanoyl-CoA <=> 3-Oxodecanoyl-CoA. (S)-Hydroxydecanoyl-CoA + NAD+ <=> 3-Oxodecanoyl-CoA + NADH + H+ (R04743, EC 1.1.1.211, 1.1.1.35). Catalysed by 3-hydroxyacyl-CoA dehydrogenase: HADH; enoyl-CoA hydratase / 3-hydroxyacyl-CoA dehydrogenase / 3,2-trans-enoyl-CoA isomerase: EHHADH; enoyl-CoA hydratase / long-chain 3-hydroxyacyl-CoA dehydrogenase: HADHA.
16. 3-Oxodecanoyl-CoA <=> Octanoyl-CoA + Acetyl-CoA. Octanoyl-CoA + Acetyl-CoA <=> CoA + 3-Oxodecanoyl-CoA (R03778, EC 2.3.1.16). Catalysed by acetyl-CoA acyltransferase 2: ACAA2; acetyl-CoA acyltransferase: HADHB; acetyl-CoA acyltransferase 1: ACAA1.
17. Octanoyl-CoA => trans-Oct-2-enoyl-CoA. Octanoyl-CoA + FAD <=> trans-Oct-2-enoyl-CoA + FADH2 (R03777, EC 1.3.3.6, 1.3.8.7, 1.3.8.8). Catalysed by acyl-CoA oxidase: ACOX1, ACOX3; acyl-CoA dehydrogenase: ACADM; long-chain-acyl-CoA dehydrogenase: ACADL.
18. trans-Oct-2-enoyl-CoA <=> (S)-3-Hydroxyoctanoyl-CoA. (S)-3-Hydroxyoctanoyl-CoA <=> trans-Oct-2-enoyl-CoA + H2O (R04746, EC 4.2.1.17). Catalysed by enoyl-CoA hydratase: ECHS1; enoyl-CoA hydratase / 3-hydroxyacyl-CoA dehydrogenase / 3,2-trans-enoyl-CoA isomerase: EHHADH; enoyl-CoA hydratase / long-chain 3-hydroxyacyl-CoA dehydrogenase: HADHA.
19. (S)-3-Hydroxyoctanoyl-CoA <=> 3-Oxooctanoyl-CoA. (S)-3-Hydroxyoctanoyl-CoA + NAD+ <=> 3-Oxooctanoyl-CoA + NADH + H+ (R04745, EC 1.1.1.211, 1.1.1.35). Catalysed by 3-hydroxyacyl-CoA dehydrogenase: HADH; enoyl-CoA hydratase / 3-hydroxyacyl-CoA dehydrogenase / 3,2-trans-enoyl-CoA isomerase: EHHADH; enoyl-CoA hydratase / long-chain 3-hydroxyacyl-CoA dehydrogenase: HADHA.
20. 3-Oxooctanoyl-CoA <=> Hexanoyl-CoA + Acetyl-CoA. Hexanoyl-CoA + Acetyl-CoA <=> CoA + 3-Oxooctanoyl-CoA (R04747, EC 2.3.1.16). Catalysed by acetyl-CoA acyltransferase 2: ACAA2; acetyl-CoA acyltransferase: HADHB; acetyl-CoA acyltransferase 1: ACAA1.
21. Hexanoyl-CoA => trans-Hex-2-enoyl-CoA. Hexanoyl-CoA + FAD <=> trans-Hex-2-enoyl-CoA + FADH2 (R04751, EC 1.3.3.6, 1.3.8.1, 1.3.8.5, 1.3.8.7, 1.3.8.8). Catalysed by acyl-CoA oxidase: ACOX1, ACOX3; butyryl-CoA dehydrogenase: ACADS (102503720); acyl-CoA dehydrogenase: ACADM; long-chain-acyl-CoA dehydrogenase: ACADL; short-chain 2-methylacyl-CoA dehydrogenase: ACADSB (102517479).
22. trans-Hex-2-enoyl-CoA <=> (S)-Hydroxyhexanoyl-CoA. (S)-Hydroxyhexanoyl-CoA <=> trans-Hex-2-enoyl-CoA + H2O (R04749, EC 4.2.1.17). Catalysed by enoyl-CoA hydratase: ECHS1; enoyl-CoA hydratase / 3-hydroxyacyl-CoA dehydrogenase / 3,2-trans-enoyl-CoA isomerase: EHHADH; enoyl-CoA hydratase / long-chain 3-hydroxyacyl-CoA dehydrogenase: HADHA.
23. (S)-Hydroxyhexanoyl-CoA <=> 3-Oxohexanoyl-CoA. (S)-Hydroxyhexanoyl-CoA + NAD+ <=> 3-Oxohexanoyl-CoA + NADH + H+ (R04748, EC 1.1.1.211, 1.1.1.35). Catalysed by 3-hydroxyacyl-CoA dehydrogenase: HADH; enoyl-CoA hydratase / 3-hydroxyacyl-CoA dehydrogenase / 3,2-trans-enoyl-CoA isomerase: EHHADH; enoyl-CoA hydratase / long-chain 3-hydroxyacyl-CoA dehydrogenase: HADHA.
24. 3-Oxohexanoyl-CoA <=> Butanoyl-CoA + Acetyl-CoA. Acetyl-CoA + Butanoyl-CoA <=> CoA + 3-Oxohexanoyl-CoA (R01177, EC 2.3.1.16, 2.3.1.9). Catalysed by acetyl-CoA C-acetyltransferase: ACAT2 (102510745), ACAT1 (102514417), 102517525; acetyl-CoA acyltransferase 2: ACAA2; acetyl-CoA acyltransferase: HADHB; acetyl-CoA acyltransferase 1: ACAA1.
